biotin-carboxyl carrier protein assembly in an organism or community that the file does not name
Subsystem of C_symbiosum (DriesClose/Validation-PaRMMoSaHN), a genome-scale metabolic model of an organism or community that the file does not name. It holds 6 reactions and 3 genes.

1. Acetyl-CoA carbon-dioxide ligase, EC 2.1.3.15
   Acetyl-CoA + carboxybiotin -> Malonyl-CoA + BIOT  (cytosol)
   Genes: NOEMGP_14460

2. Biotin:CoA ligase (AMP-forming), EC 6.3.4.15
   ATP + BIOT -> PPi + Biotinyl-5-AMP  (cytosol)
   Genes: NOEMGP_07325
   KEGG R01074; MetaNetX MNXR96208

3. Biotinyl-5'-AMP:apo-[carboxylase] ligase (AMP-forming), EC 6.3.4.15
   Biotinyl-5-AMP + Apo-[carboxylase] -> H+ + AMP + Holo-[carboxylase]  (cytosol)
   Genes: NOEMGP_07325
   KEGG R05145; MetaNetX MNXR109352

4. biotin-carboxyl-carrier-protein:carbon-dioxide ligase (ADP-forming), EC 6.3.4.14
   ATP + H2CO3 + Holo-[carboxylase] -> Phosphate + H+ + ADP + Carboxybiotin-carboxyl-carrier protein  (cytosol)
   Genes: NOEMGP_14455
   KEGG R04385; MetaNetX MNXR96330

5. Acetyl-CoA:carbon-dioxide ligase (ADP-forming), EC 2.1.3.15
   Acetyl-CoA + Carboxybiotin-carboxyl-carrier protein -> Malonyl-CoA + Holo-[carboxylase]  (cytosol)
   Genes: NOEMGP_14460
   KEGG R04386; MetaNetX MNXR95220

6. Biotin:apo-[acetyl-CoA:carbondioxide ligase (ADP-forming)] ligase (AMP-forming), EC 6.3.4.15
   ATP + BIOT + Apo-[acetyl-CoA carboxylase] -> PPi + H+ + AMP + Holo-[acetyl-CoA carboxylase]  (cytosol)
   Genes: NOEMGP_07325
   KEGG R04562; MetaNetX MNXR108967

Genes: NOEMGP_07325, NOEMGP_14460, NOEMGP_14455